Tyrosine metabolism in Clostridium sp. SS2/1
Subsystem of AGORA 1.03 Clostridium sp. SS2/1, a genome-scale metabolic model of Clostridium sp. SS2/1. It holds 3 reactions and 2 genes.

1. prephenate dehydrogenase (PPND), EC 1.3.1.12
   NAD+ + Prephenate => 3-(4-hydroxyphenyl)pyruvate + CO2 + NADH  (cytosol)
   Genes: 411484.7.peg.937

2. Tyrosine Transaminase (TYRTA), EC 2.6.1.1, 2.6.1.5, 2.6.1.57
   2-Oxoglutarate + L-tyrosine <=> 3-(4-hydroxyphenyl)pyruvate + L-glutamate(1-)  (cytosol)
   Genes: 411484.7.peg.104

3. PrephenateNADP+ oxidoreductase(decarboxylating) (PPND2), EC 1.3.1.13
   NADP+ + Prephenate => 3-(4-hydroxyphenyl)pyruvate + CO2 + NADPH  (cytosol)
   Genes: 411484.7.peg.937

Genes: 411484.7.peg.937, 411484.7.peg.104